NT5005 (franciscozorrilla/melanie_screen_GEMs): Xylan Metabolism
Organism: an organism or community that the file does not name
4 reactions and 2 genes.
The model file names no subsystems; reactions are grouped by the subsystem or pathway that their identifiers have in BiGG, VMH, KEGG or MetaCyc, so a group may be only a fragment of its pathway.

1. Alpha-glucuronidase, de-branching xylan
   H2O + Xylan (4 backbone units, 1 glcur side chain) <-> D-Glucuronate + Xylotetraose  (cytosol)

2. Exo-xylosidase
   3 H2O + Xylotetraose <-> 4 D-Xylose  (cytosol)
   Genes: NZ_CP022413_2_2910 or NZ_CP022413_2_386

3. Exo-xylosidase
   2 H2O + Xylotriose <-> 3 D-Xylose  (cytosol)
   Genes: NZ_CP022413_2_2910 or NZ_CP022413_2_386

4. Exo-xylosidase
   H2O + Xylobiose <-> 2 D-Xylose  (cytosol)
   Genes: NZ_CP022413_2_2910 or NZ_CP022413_2_386

Genes: NZ_CP022413_2_2910, NZ_CP022413_2_386